One subsystem of Phenylobacterium-zucineum (paromita98/RECONSTRUCTION-OF-GENOME-SCALE-METABOLIC-MODEL), a genome-scale metabolic model of Phenylobacterium zucineum: 5 reactions and 8 genes.

1. carbonate hydro-lyase (carbon-dioxide-forming), EC 4.2.1.1
   H+ + H2CO3 <=> CO2 + H2O  (cytosol)
   Genes: NC_011144_1_2007432_2006074 and NC_011144_1_2012427_2011465 and NC_011144_1_2018120_2016936

2. (S)-Malate:NADP+ oxidoreductase(oxaloacetate-decarboxylating), EC 1.1.1.40
   NADP + L-Malate => CO2 + Pyruvate + NADPH  (cytosol)
   Genes: NC_011144_1_3871531_3870332

3. ATP:pyruvate,phosphate phosphotransferase, EC 2.7.9.1
   Pyruvate + ATP + Phosphate => 2 H+ + AMP + PPi + Phosphoenolpyruvate  (cytosol)
   Genes: NC_011144_1_1548491_1551094

4. phosphate:oxaloacetate carboxy-lyase (adding phosphate;phosphoenolpyruvate-forming), EC 4.1.1.31
   CO2 + H2O + Phosphoenolpyruvate => H+ + Phosphate + Oxaloacetate  (cytosol)
   Genes: NC_011143_1_104221_106860 or NC_011144_1_1323827_1326484

5. oxaloacetate carboxy-lyase (pyruvate-forming), EC 1.1.1.40
   H+ + Oxaloacetate => CO2 + Pyruvate  (cytosol)
   Genes: NC_011144_1_3684055_3683492 or NC_011144_1_3871531_3870332

Subsystem: C4 photosynthetic carbon assimilation cycle, NADP-ME type